821.4651 (emmamglass/PATHGENN): Phenylalanine metabolism
Organism: Phocaeicola vulgatus
9 reactions and 16 genes.
The model file names no subsystems; reactions are grouped by the subsystem or pathway that their identifiers have in BiGG, VMH, KEGG or MetaCyc, so a group may be only a fragment of its pathway.
Gene identifiers with a prefix, such as bvu:BVU_0875, appear to be sequence matches in KEGG and can belong to other species.

1. Caffeoyl-CoA O-methyltransferase, EC 2.1.1.104
   Caffeoyl-CoA + S-Adenosyl-L-methionine ⇌ Feruloyl-CoA + S-Adenosyl-homocysteine + H+  (cytosol)
   Genes: bvu:BVU_0875

2. 3-oxo-5,6-dehydrosuberyl-CoA thiolase, EC 2.3.1.16
   (5Z)-7-carboxy-3-oxohept-5-enoyl-CoA + CoA ⇌ 5-Carboxy-2-pentenoyl-CoA + Acetyl-CoA  (cytosol)
   Genes: aalg:AREALGSMS7_02917

3. 2-(1,2-Epoxy-1,2-Dihydrophenyl)Acetyl-Coa Isomerase, EC 5.3.3.18
   2-Oxepin-2(3H)-ylideneacetyl-CoA → 2-(1,2-Epoxy-1,2-dihydrophenyl)acetyl-CoA  (cytosol)
   Genes: aalg:AREALGSMS7_02917

4. Phenylalanine Transaminase, EC 2.6.1.1, 2.6.1.5, 2.6.1.57
   Phenylpyruvate + L-Glutamate ⇌ L-Phenylalanine + 2-Oxoglutarate  (cytosol)
   Genes: bvu:BVU_0144 or metf:CFE53_03530 or bvu:BVU_3865 or bvu:BVU_2363

5. 2-phenylacetamide amidohydrolase, EC 3.5.1.4
   2-Phenylacetamide + H2O + H+ ⇌ NH3 + PACT  (cytosol)
   Genes: lagg:B0E33_10030 or vei:Veis_0353

6. Phenylacetate-Coa Ligase, EC 6.2.1.30
   PACT + ATP + CoA → Phenylacetyl-CoA + PPi + AMP + 2 H+  (cytosol)
   Genes: dalk:DSCA_28400 or bvu:BVU_1668 or bvu:BVU_2276 or bvu:BVU_1033 or dba:Dbac_1405

7. Phenylacetyl-Coa:Oxygen Oxidoreductase (1,2-Epoxidizing), EC 1.14.13.149
   NADPH + O2 + H+ + Phenylacetyl-CoA → H2O + NADP + 2-(1,2-Epoxy-1,2-dihydrophenyl)acetyl-CoA  (cytosol)
   Genes: rti:DC20_18155

8. R09840, EC 3.1.2.-
   H2O + Phenylacetyl-CoA → 2-phenylacetate + CoA + H+  (cytosol)
   Genes: bvu:BVU_0330

9. 4-Hydroxy-2-Oxopentanoate Pyruvate-Lyase (Acetaldehyde-Forming), EC 4.1.3.39
   Pyruvate + Acetaldehyde ⇌ 4-Hydroxy-2-oxovalerate  (cytosol)
   Genes: bvu:BVU_2661